A KEGG organism pathway
Organism: Pseudomonas koreensis (Prokaryotes > Bacteria > other Gammaproteobacteria > Pseudomonas)
Genes are placed on KEGG's reference pathway by orthology. The organism may not use every step.

Reaction sequence 1
(1) Sulfate => Adenylyl sulfate. ATP + Sulfate <=> Diphosphate + Adenylyl sulfate (R00529, EC 2.7.7.4). Catalysed by bifunctional enzyme CysN/CysC: AYO71_07185; sulfate adenylyltransferase subunit 2: AYO71_07175.
(2) Adenylyl sulfate => 3'-Phosphoadenylyl sulfate. ATP + Adenylyl sulfate <=> ADP + 3'-Phosphoadenylyl sulfate (R00509, EC 2.7.1.25). Catalysed by bifunctional enzyme CysN/CysC: AYO71_07185.
(3) 3'-Phosphoadenylyl sulfate => Sulfite. Thioredoxin + 3'-Phosphoadenylyl sulfate <=> Thioredoxin disulfide + Sulfite + Adenosine 3',5'-bisphosphate (R02021, EC 1.8.4.8). Catalysed by phosphoadenosine phosphosulfate reductase: AYO71_11725.
(4) Sulfite => Hydrogen sulfide. Hydrogen sulfide + 3 NADP+ + 3 H2O <=> Sulfite + 3 NADPH + 3 H+ (R00858, EC 1.8.1.2). Catalysed by sulfite reductase (NADPH) flavoprotein alpha-component: AYO71_06785; sulfite reductase (NADPH) hemoprotein beta-component: AYO71_14870.

Further reactions
Hydrogen sulfide => L-Cysteine. O-Acetyl-L-serine + Hydrogen sulfide <=> L-Cysteine + Acetate (R00897, EC 2.5.1.47). Catalysed by cysteine synthase: AYO71_08955, AYO71_09705.

The pathway described above: Sulfur cycle - Pseudomonas koreensis
KEGG pathway pkr01320
Class: Pathway map

Modules complete in this genome
Cysteine biosynthesis, serine => cysteine (M00021)
Assimilatory sulfate reduction, sulfate => H2S (M00176)
